One subsystem of 2702.147 (emmamglass/bacterialvaginosis_interactions), a genome-scale metabolic model of Gardnerella vaginalis: 6 reactions and 5 genes.
The model file names no subsystems; reactions are grouped by the subsystem or pathway that their identifiers have in BiGG, VMH, KEGG or MetaCyc, so a group may be only a fragment of its pathway.
Gene identifiers with a prefix, such as gva:HMPREF0424_0805, appear to be sequence matches in KEGG and can belong to other species.

1. CTP:phosphatidate cytidyltransferase, EC 2.7.7.41
   CTP + 1,2-diacyl-sn-glycerol 3-phosphate <=> CDP-diacylglycerol + PPi  (cytosol)
   Genes: gva:HMPREF0424_0805

2. CDPdiacylglycerol:sn-glycerol-3-phosphate 3-phosphatidyltransferase, EC 2.7.8.5
   Glycerol-3-phosphate + CDP-diacylglycerol <=> Phosphatidylglycerophosphate + CMP + H+  (cytosol)
   Genes: gva:HMPREF0424_0840 or gva:HMPREF0424_1023

3. Cdp-Diacylglycerol:Phosphatidylglycerol 3-Phosphatidyltransferase, EC 2.7.8.-
   CDP-diacylglycerol + Phosphatidylglycerol <=> Cardiolipin + CMP + H+  (cytosol)
   Genes: gva:HMPREF0424_0802

4. 1.1.1.8-RXN, EC 1.1.1.94
   NAD + Glycerol-3-phosphate <=> NADH + H+ + Glycerone-phosphate  (cytosol)
   Genes: gva:HMPREF0424_1234

5. Glycerol-3-Phosphate Dehydrogenase (Nad(P)+)-(Nadp), EC 1.1.1.94
   NADP + Glycerol-3-phosphate <=> NADPH + H+ + Glycerone-phosphate  (cytosol)
   Genes: gva:HMPREF0424_1234

6. CTP:sn-glycerol-3-phosphate cytidylyltransferase, EC 2.7.7.39
   CTP + Glycerol-3-phosphate <=> PPi + CDPglycerol  (cytosol)

Subsystem: Glycerophospholipid metabolism